One subsystem of 420404.10 (emmamglass/ProbioticsAndWomensHealth), a genome-scale metabolic model of Epilithonimonas hominis: 14 reactions and 16 genes.
The model file names no subsystems; reactions are grouped by the subsystem or pathway that their identifiers have in BiGG, VMH, KEGG or MetaCyc, so a group may be only a fragment of its pathway.
Gene identifiers with a prefix, such as eao:BD94_0722, appear to be sequence matches in KEGG and can belong to other species.

- H2O + UDP-2,3-bis(3-hydroxytetradecanoyl)glucosamine → Lipid X + 2 H+ + UMP in the cytosol. Udp-2,3-Diacylglucosamine Pyrophosphatase (EC 3.6.1.54), encoded by eao:BD94_0722 or agi:FSB73_11080.
- UDP-2,3-bis(3-hydroxytetradecanoyl)glucosamine + Lipid X ⇌ Lipid A disaccharide + UDP in the cytosol. Udp-2,3-Bis(3-Hydroxytetradecanoyl)Glucosamine:2,3-Bis-(3-Hydroxytetradecanoyl)-Alpha-D-Glucosaminyl-1-Phosphate 2,3-Bis(3-Hydroxytetradecanoyl)-Glucosaminyltransferase (EC 2.4.1.182), encoded by cnk:EG343_11540.
- Lipid A disaccharide + ATP ⇌ Lipid IV(A) + ADP + H+ in the cytosol. Lipid-A 4'-Kinase (EC 2.7.1.130), encoded by cjt:EG359_11785.
- CMP-KDO + Lipid IV(A) ⇌ KDO-lipid IV(A) + CMP + H+ in the cytosol. Cmp-3-Deoxy-D-Manno-Oct-2-Ulosonate:Lipid Iva 3-Deoxy-D-Manno-Oct-2-Ulosonate Transferase (EC 2.4.99.12), encoded by chrs:EAG08_13705.
- KDO-lipid IV(A) + CMP-KDO ⇌ kdo2-lipid iva + CMP + H+ in the cytosol. Cmp-3-Deoxy-D-Manno-Oct-2-Ulosonate:(Kdo)-Lipid Iva 3-Deoxy-D-Manno-Oct-2-Ulosonate Transferase (EC 2.4.99.13), encoded by chrs:EAG08_13705.
- kdo2-lipid iva + Dodecanoyl-ACP ⇌ Lauroyl-KDO2-lipid IV(A) + ACP in the cytosol. LAUROYLACYLTRAN-RXN (EC 2.3.1.-, 2.3.1.241), encoded by cil:EG358_13260.
- HMA + UDP-N-acetylglucosamine + H+ ⇌ UDP-3-O-(beta-hydroxymyristoyl)-N-acetylglucosamine + ACP in the cytosol. (R)-3-Hydroxytetradecanoly-[Acyl-Carrier-Protein]:Udp-N-Acetyl-Glucosamine 3-O-(3-Hydroxytetradecanoyl)Transferase (EC 2.3.1.129), encoded by cben:EG339_24165.
- H2O + UDP-3-O-(beta-hydroxymyristoyl)-N-acetylglucosamine ⇌ Acetate + UDP-3-O-(beta-hydroxymyristoyl)-D-glucosamine in the cytosol. LpxC deacetylase (EC 3.5.1.108), encoded by cnr:EB819_06965.
- UDP-2,3-bis(3-hydroxytetradecanoyl)glucosamine + ACP ⇌ UDP-3-O-(beta-hydroxymyristoyl)-D-glucosamine + HMA in the cytosol. (3R)-3-Hydroxymyristoyl-[Acyl-Carrier Protein]:Udp-3-O-[(3R)-3-Hydroxymyristoyl]-Alpha-D-Glucosamine N-Acetyltransferase (EC 2.3.1.191), encoded by rag:B739_1325 or cnk:EG343_08375.
- Sedoheptulose7-phosphate ⇌ D-Glycero-D-manno-heptose7-phosphate in the cytosol. sedoheptulose 7-phosphate isomerase (EC 5.3.1.28), encoded by pmi:PMT9312_1347.
- Sedoheptulose7-phosphate ⇌ (5R)-5-[(1R)-1-hydroxy-2-(phosphonatooxy)ethyl]-alpha-D-lyxopyranose in the cytosol. D-glycero-alpha-D-manno-heptose 7-phosphate aldose-ketose-isomerase (EC 5.3.1.28), encoded by pmi:PMT9312_1347.
- H2O + Phosphoenolpyruvate + D-Arabinose5-phosphate → Phosphate + 3-Deoxy-D-manno-octulosonate8-phosphate in the cytosol. 2-Dehydro-3-deoxy-D-octonate-8-phosphate (EC 2.5.1.55, 4.1.2.16), encoded by ctak:4412677_00493.
- 3-Deoxy-D-manno-octulosonate8-phosphate + H2O → KDO + Phosphate in the cytosol. 3-Deoxy-Manno-Octulosonate-8-Phosphatase (EC 3.1.3.45), encoded by mgel:G5B37_10200 or ctak:4412677_01732.
- CTP + KDO → CMP-KDO + PPi + H+ in the cytosol. CTP:3-deoxy-D-manno-octulosonate cytidylyltransferase (EC 2.7.7.38), encoded by cio:CEQ15_07370 or lyj:FKV23_08795.

Genes: cben:EG339_24165, rag:B739_1325, cnk:EG343_08375, mgel:G5B37_10200, ctak:4412677_01732, eao:BD94_0722, agi:FSB73_11080, cio:CEQ15_07370, lyj:FKV23_08795, cnr:EB819_06965, cjt:EG359_11785, chrs:EAG08_13705, pmi:PMT9312_1347, ctak:4412677_00493, cnk:EG343_11540, cil:EG358_13260

Subsystem: Lipopolysaccharide biosynthesis